taurine biosynthesis I in an organism or community that the file does not name
Subsystem of GCA_002925905.1 (dienerlab/2026_strain_course), a genome-scale metabolic model of an organism or community that the file does not name. It holds 5 reactions and 2 genes.

- H2O + NAD + Hypotaurine ⇌ H+ + NADH + Taurine in the cytosol. hypotaurine:NAD+ oxidoreductase (EC 1.14.13.8), encoded by PRDB01000002_1_43. KEGG R01681; MetaNetX MNXR107116.
- H+ + L-Cysteate → CO2 + Taurine in the cytosol. 3-Sulfo-L-alanine carboxy-lyase (taurine-forming) (EC 4.1.1.29), encoded by PRDB01000001_1_90. KEGG R01682; MetaNetX MNXR101032.
- H+ + O2 + NADPH + N,N-Dimethylaniline ⇌ H2O + NADP + N,N-Dimethylaniline N-oxide in the cytosol. N,N-dimethylaniline,NADPH:oxygen oxidoreductase(N-oxide-forming) (EC 1.14.13.8), encoded by PRDB01000002_1_43. KEGG R03344; MetaNetX MNXR108107.
- O2 + NADH + (CH3)3N → H2O + NAD + (CH3)3NO in the cytosol. N,N,N-trimethylamine,NADPH:oxygen oxidoreductase (N-oxide-forming) (EC 1.14.13.8), encoded by PRDB01000002_1_43.
- O2 + NADPH + Tamoxifen ⇌ H2O + NADP + Tamoxifen N-oxide in the cytosol. tamoxifen,NADPH:oxygen oxidoreductase (N-oxide-forming) (EC 1.14.13.8), encoded by PRDB01000002_1_43. KEGG R08266; MetaNetX MNXR111821.

Genes: PRDB01000002_1_43, PRDB01000001_1_90